1302.83 (emmamglass/PATHGENN): genome-scale metabolic model of Streptococcus gordonii
File 1302.83.sbml in the GitHub repository emmamglass/PATHGENN.

The model has 934 reactions, 1020 metabolites and 704 genes. Metabolites by compartment: cytosol 982, extracellular 38.
The model file names no subsystems; reactions are grouped by the subsystem or pathway that their identifiers have in BiGG, VMH, KEGG or MetaCyc, so a group may be only a fragment of its pathway.

Subsystems (reactions, genes):
- Reactions with no subsystem: 89, 98
- Purine metabolism: 70, 79
- Pyrimidine metabolism: 57, 53
- Exchange and demand reactions: 42, 0
- Fatty acid biosynthesis: 36, 15
- Transport: 34, 0
- Glycolysis / Gluconeogenesis: 26, 42
- Cysteine and methionine metabolism: 24, 27
- Metabolism of xenobiotics by cytochrome P450: 20, 5
- Galactose metabolism: 19, 30
- Phenylalanine, tyrosine and tryptophan biosynthesis: 19, 26
- Arginine and proline metabolism: 18, 25
- Valine, leucine and isoleucine biosynthesis: 17, 10
- One carbon pool by folate: 16, 15
- Glycine, serine and threonine metabolism: 16, 22
- Pentose phosphate pathway: 15, 18
- Ubiquinone and other terpenoid-quinone biosynthesis: 15, 11
- Starch and sucrose metabolism: 15, 22
- Histidine metabolism: 15, 17
- Phenylalanine metabolism: 13, 19
- Amino sugar and nucleotide sugar metabolism: 13, 18
- Lysine biosynthesis: 13, 18
- Nicotinate and nicotinamide metabolism: 13, 18
- Pantothenate and CoA biosynthesis: 12, 12
- Terpenoid backbone biosynthesis: 12, 10
- Glycerophospholipid metabolism: 12, 10
- Alanine, aspartate and glutamate metabolism: 12, 19
- Folate biosynthesis: 12, 10
- Valine, leucine and isoleucine degradation: 12, 5
- Drug metabolism - other enzymes: 9, 15
- Pyruvate metabolism: 9, 18
- Peptidoglycan biosynthesis: 9, 8
- Porphyrin and chlorophyll metabolism: 8, 15
- Fructose and mannose metabolism: 8, 18
- Xylene degradation: 7, 3
- Citrate cycle (TCA cycle): 7, 5
- Streptomycin biosynthesis: 7, 11
- Fatty acid elongation: 7, 1
- Glucosinolate biosynthesis: 6, 1
- Selenocompound metabolism: 6, 18
- Tryptophan metabolism: 6, 7
- Benzoate degradation: 6, 4
- Vitamin B6 metabolism: 6, 4
- Butanoate metabolism: 6, 4
- Thiamine metabolism: 6, 3
- Glutathione metabolism: 6, 9
- Glycerolipid metabolism: 5, 8
- Fluorobenzoate degradation: 5, 1
- Riboflavin metabolism: 4, 15
- Aminobenzoate degradation: 4, 7
- Nitrogen metabolism: 4, 7
- Drug metabolism - cytochrome P450: 4, 5
- Propanoate metabolism: 4, 6
- Methane metabolism: 4, 4
- Inositol phosphate metabolism: 4, 3
- Nitrotoluene degradation: 3, 2
- Glyoxylate and dicarboxylate metabolism: 3, 7
- D-Glutamine and D-glutamate metabolism: 3, 4
- Sulfur metabolism: 3, 4
- D-Alanine metabolism: 3, 4
- Retinol metabolism: 3, 5
- Carbon fixation in photosynthetic organisms: 3, 3
- Sphingolipid metabolism: 3, 4
- Styrene degradation: 2, 4
- Aminoacyl-tRNA biosynthesis: 2, 5
- Lipopolysaccharide biosynthesis: 2, 2
- Naphthalene degradation: 2, 4
- Fatty Acid Degradation: 2, 5
- Tyrosine metabolism: 2, 4
- Lipoic acid metabolism: 2, 1
- Biotin metabolism: 2, 3
- Chlorocyclohexane and chlorobenzene degradation: 2, 2
- Cyanoamino acid metabolism: 2, 2
- Phenylpropanoid biosynthesis: 2, 3
- Arachidonic acid metabolism: 2, 3
- Caprolactam degradation: 2, 3
- Taurine and hypotaurine metabolism: 2, 3
- Lysine degradation: 2, 1
- D-Arginine and D-ornithine metabolism: 2, 1
- molybdenum cofactor biosynthesis: 1, 2
- Phosphonate and phosphinate metabolism: 1, 1
- N-Glycan biosynthesis: 1, 3
- trehalose degradation I (low osmolarity): 1, 1
- pyruvate fermentation to acetate and lactate I: 1, 5
- superpathway of cytosolic glycolysis (plants), pyruvate dehydrogenase and TCA cycle: 1, 2
- Chloroalkane and chloroalkene degradation: 1, 4
- Biosynthesis of ansamycins: 1, 1
- glycerol degradation V: 1, 1
- superpathway of seleno-compound metabolism: 1, 2
- Biosynthesis of unsaturated fatty acids: 1, 4
- Biosynthesis of type II polyketide products: 1, 1
- Steroid hormone biosynthesis: 1, 1
- enterobacterial common antigen biosynthesis: 1, 1
- Butirosin and neomycin biosynthesis: 1, 2
- Limonene and pinene degradation: 1, 1
- Glycosphingolipid biosynthesis - ganglio series: 1, 4
- beta-Alanine metabolism: 1, 1
- unsaturated, even numbered fatty acid beta-oxidation: 1, 1
- Biosynthesis of siderophore group nonribosomal peptides: 1, 1
- cyanate degradation: 1, 1
- lactose degradation II: 1, 2
- S-methyl-5'-thioadenosine degradation III: 1, 1
- Pentose and glucuronate interconversions: 1, 1
- Biosynthesis of vancomycin group antibiotics: 1, 1
- Synthesis and degradation of ketone bodies: 1, 1
- rubber biosynthesis: 1, 0
- L-lysine biosynthesis I: 1, 0
- superpathway of fatty acid biosynthesis initiation (E. coli): 1, 0
- vanillin biosynthesis I: 1, 0
- iron reduction and absorption: 1, 0
- poly(ribitol phosphate) wall teichoic acid biosynthesis I (B. subtilis): 1, 0
- Toluene degradation: 1, 0
- C4 photosynthetic carbon assimilation cycle, NAD-ME type: 1, 0

Biomass reaction Biomass Reaction: 0.4 Protein biosynthesis + 0.15 RNA transcription + 0.05 DNA replication + 0.05 Lipid + 0.2 Cell Wall polymer + 0.2 Cofactor Pool + 20 H2O + 20 ATP => Biomass + 20 ADP + 20 Phosphate